Pathway: Ribosome - Tolypothrix sp. PCC 7601
KEGG pathway toi03010
Organism: Tolypothrix sp. PCC 7601 (Prokaryotes > Bacteria > Cyanobacteriota > Tolypothrix)
Genes are placed on KEGG's reference pathway by orthology. The organism may not use every step.
Only part of this genome's gene assignments is listed here.
Class: Genetic Information Processing > Translation

## Genes
- rplK (HG267_23350): large subunit ribosomal protein L11 [K02867]
- rplN (HG267_04140): large subunit ribosomal protein L14 [K02874]
- rplP (HG267_04155): large subunit ribosomal protein L16 [K02878]
- rplT (HG267_15035): large subunit ribosomal protein L20 [K02887]
- rplU (HG267_08825): large subunit ribosomal protein L21 [K02888]
- rplV (HG267_04165): large subunit ribosomal protein L22 [K02890]
- rplY (HG267_06315): large subunit ribosomal protein L25 [K02897]
- rpmA (HG267_08830): large subunit ribosomal protein L27 [K02899]
- rpmE (HG267_04045): large subunit ribosomal protein L31 [K02909]
- rpmG (HG267_05135): large subunit ribosomal protein L33 [K02913]
- rpmH (HG267_15510): large subunit ribosomal protein L34 [K02914]
- rpmI (HG267_15040): large subunit ribosomal protein L35 [K02916]
- rpmJ (HG267_04085): large subunit ribosomal protein L36 [K02919]
- rplE (HG267_04130): large subunit ribosomal protein L5 [K02931]
- rplL (HG267_31235): 50S ribosomal protein L7/L12 [K02935]
- rplI (HG267_27255): large subunit ribosomal protein L9 [K02939]
- rpsM (HG267_04080): small subunit ribosomal protein S13 [K02952]
- rpsN (HG267_14305): small subunit ribosomal protein S14 [K02954]
- rpsP (HG267_29180): small subunit ribosomal protein S16 [K02959]
- rpsQ (HG267_04145): small subunit ribosomal protein S17 [K02961]
- rpsS (HG267_04170): small subunit ribosomal protein S19 [K02965]
- rpsB (HG267_17610): small subunit ribosomal protein S2 [K02967]
- rpsC (HG267_04160): small subunit ribosomal protein S3 [K02982]
- rpsD (HG267_23905): small subunit ribosomal protein S4 [K02986]
- rpsE (HG267_04110): small subunit ribosomal protein S5 [K02988]
- rpsG (HG267_23100): small subunit ribosomal protein S7 [K02992]
- rpsH (HG267_04125): small subunit ribosomal protein S8 [K02994]
- rpsI (HG267_04050): small subunit ribosomal protein S9 [K02996]
